Glycerophospholipid metabolism in Lacticaseibacillus rhamnosus
Subsystem of Lactobacillus rhamnosus PEL5 (Tjmoutinho/Lactobacillus), a genome-scale metabolic model of Lacticaseibacillus rhamnosus. It holds 10 reactions and 9 genes.
The model file names no subsystems; reactions are grouped by the subsystem or pathway that their identifiers have in BiGG, VMH, KEGG or MetaCyc, so a group may be only a fragment of its pathway.

1. sn-Glycero-3-phosphocholine glycerophosphohydrolase (rxn00758_c), EC 3.1.4.2, 3.1.4.46
   H2O + Glycerophosphocholine => H+ + Glycerol-3-phosphate + Choline  (cytosol)
   Genes: 1457395_._3_._peg_._1234 or 1457395_._3_._peg_._1298 or 1457395_._3_._peg_._1551

2. sn-Glycerol-3-phosphate:NADP+ 2-oxidoreductase (rxn00612_c), EC 1.1.1.94
   NADP + Glycerol-3-phosphate <=> NADPH + H+ + Glycerone-phosphate  (cytosol)
   Genes: 1457395_._3_._peg_._1052 or 1457395_._3_._peg_._1052

3. sn-Glycerol-3-phosphate:NAD+ 2-oxidoreductase (rxn00611_c), EC 1.1.1.8, 1.1.1.94
   NAD + Glycerol-3-phosphate <=> NADH + H+ + Glycerone-phosphate  (cytosol)
   Genes: 1457395_._3_._peg_._1052 or 1457395_._3_._peg_._1052

4. Acyl-CoA:glycerone-phosphate O-acyltransferase (rxn05919_c), EC 2.3.1.42
   Glycerone-phosphate + Acyl-CoA <=> CoA + Acylglycerone phosphate  (cytosol)
   Genes: 1457395_._3_._peg_._2000

5. sn-Glycerol-3-phosphate:(acceptor) 2-oxidoreductase (rxn00616_c), EC 1.1.5.3, 1.1.99.5
   FAD + H+ + Glycerol-3-phosphate <=> Glycerone-phosphate + FADH2  (cytosol)
   Genes: 1457395_._3_._peg_._406

6. sn-Glycero-3-phosphoethanolamine glycerophosphohydrolase (rxn01073_c), EC 3.1.4.2, 3.1.4.46
   H2O + Glycerophosphoethanolamine <=> H+ + Glycerol-3-phosphate + Aminoethanol  (cytosol)
   Genes: 1457395_._3_._peg_._1234 or 1457395_._3_._peg_._1298 or 1457395_._3_._peg_._1551

7. CTP:sn-glycerol-3-phosphate cytidylyltransferase (rxn00621_c), EC 2.7.7.39
   CTP + Glycerol-3-phosphate => PPi + CDPglycerol  (cytosol)

8. ethanolamine ammonia-lyase (acetaldehyde-forming) (rxn00539_c), EC 4.3.1.7
   Aminoethanol <=> NH3 + Acetaldehyde  (cytosol)
   Genes: 1457395_._3_._peg_._27

9. ATP:choline phosphotransferase (rxn00751_c), EC 2.7.1.32
   ATP + Choline <=> ADP + H+ + Phosphocholine  (cytosol)
   Genes: 1457395_._3_._peg_._771

10. CTP:ethanolamine-phosphate cytidylyltransferase (rxn01479_c), EC 2.7.7.14
   CTP + Phosphoethanolamine <=> PPi + CDPethanolamine  (cytosol)
   Genes: 1457395_._3_._peg_._2309

Genes: 1457395_._3_._peg_._27, 1457395_._3_._peg_._1052, 1457395_._3_._peg_._1234, 1457395_._3_._peg_._1298, 1457395_._3_._peg_._1551, 1457395_._3_._peg_._2309, 1457395_._3_._peg_._771, 1457395_._3_._peg_._2000, 1457395_._3_._peg_._406